# Cardiolipin Biosynthesis CL(16:1(9Z)/22:5(4Z,7Z,10Z,13Z,16Z)/18:4(6Z,9Z,12Z,15Z)/20:5(5Z,8Z,11Z,14Z,17Z)) (SMP0288803)

Organism: Mus musculus
Category: Metabolite Pathway / Metabolic

## Summary
Cardiolipin (CL) is an important component of the inner mitochondrial membrane where it constitutes about 20% of the total lipid composition. It is essential for the optimal function of numerous enzymes that are involved in mitochondrial energy metabolism (Wikipedia). Cardiolipin biosynthesis occurs mainly in the mitochondria, but there also exists an alternative synthesis route for CDP-diacylglycerol that takes place in the endoplasmic reticulum. This second route may supplement this pathway. All membrane-localized enzymes are coloured dark green in the image. First, dihydroxyacetone phosphate (or glycerone phosphate) from glycolysis is used by the cytosolic enzyme glycerol-3-phosphate dehydrogenase [NAD(+)] to synthesize sn-glycerol 3-phosphate. Second, the mitochondrial outer membrane enzyme glycerol-3-phosphate acyltransferase esterifies an acyl-group to the sn-1 position of sn-glycerol 3-phosphate to form 1-acyl-sn-glycerol 3-phosphate (lysophosphatidic acid or LPA). Third, the enzyme 1-acyl-sn-glycerol-3-phosphate acyltransferase converts LPA into phosphatidic acid (PA or 1,2-diacyl-sn-glycerol 3-phosphate) by esterifying an acyl-group to the sn-2 position of the glycerol backbone. PA is then transferred to the inner mitochondrial membrane to continue cardiolipin synthesis. Fourth, magnesium-dependent phosphatidate cytidylyltransferase catalyzes the conversion of PA into CDP-diacylglycerol. Fifth, CDP-diacylglycerol--glycerol-3-phosphate 3-phosphatidyltransferase synthesizes phosphatidylglycerophosphate (PGP). Sixth, phosphatidylglycerophosphatase and protein-tyrosine phosphatase dephosphorylates PGP to form phosphatidylglycerol (PG). Last, cardiolipin synthase catalyzes the synthesis of cardiolipin by transferring a phosphatidyl group from a second CDP-diacylglycerol to PG. It requires a divalent metal cation cofactor.

## Reactions among these elements
1. Dihydroxyacetone phosphate + NADH => Glycerol 3-phosphate + NAD; catalyst: Glycerol-3-phosphate dehydrogenase [NAD(+)], cytoplasmic (Gpd1)
2. LysoPA(16:1(9Z)/0:0) + Osbondoyl-CoA => PA(16:1(9Z)/22:5(4Z,7Z,10Z,13Z,16Z)) + Coenzyme A; catalyst: 1-Acyl-sn-glycerol-3-phosphate acyltransferase epsilon (Agpat5)
3. Cytidine triphosphate + PA(16:1(9Z)/22:5(4Z,7Z,10Z,13Z,16Z)) => Pyrophosphate + CDP-DG(16:1(9Z)/22:5(4Z,7Z,10Z,13Z,16Z)); catalyst: Phosphatidate cytidylyltransferase 2 (Cds2)
4. CDP-DG(16:1(9Z)/22:5(4Z,7Z,10Z,13Z,16Z)) + Glycerol 3-phosphate => PGP(16:1(9Z)/22:5(4Z,7Z,10Z,13Z,16Z)) + Cytidine monophosphate; catalyst: CDP-diacylglycerol--glycerol-3-phosphate 3-phosphatidyltransferase, mitochondrial (Pgs1)

## Proteins
Glycerol-3-phosphate dehydrogenase [NAD(+)], cytoplasmic (Gpd1, P13707); Glycerol-3-phosphate dehydrogenase [NAD(+)], cytoplasmic (Gpd1, Q5DTS5); 1-Acyl-sn-glycerol-3-phosphate acyltransferase epsilon (Agpat5, Q9D1E8); 1-acyl-sn-glycerol-3-phosphate acyltransferase epsilon (Agpat5, Q8CGN6); Phosphatidate cytidylyltransferase 2 (Cds2, Q99L43); Phosphatidate cytidylyltransferase 2 (Cds2, Q6NSU1); CDP-diacylglycerol--glycerol-3-phosphate 3-phosphatidyltransferase, mitochondrial (Pgs1, Q8BHF7); CDP-diacylglycerol--glycerol-3-phosphate 3-phosphatidyltransferase, mitochondrial (Pgs1, Q8R4R7); Phosphatidylglycerophosphatase and protein-tyrosine phosphatase 1 (Ptpmt1, Q66GT5); Phosphatidylglycerophosphatase and protein-tyrosine phosphatase 1 (Ptpmt1, Q9D622); Glycerol-3-phosphate acyltransferase; Cardiolipin synthase

## Genes in the diagram
Gpam, Crls1

## Metabolites
CDP-DG(16:1(9Z)/22:5(4Z,7Z,10Z,13Z,16Z)); Coenzyme A; Cytidine monophosphate; Cytidine triphosphate; Dihydroxyacetone phosphate; Glycerol 3-phosphate; Hydrogen Ion; LysoPA(16:1(9Z)/0:0); NAD; NADH; Osbondoyl-CoA; PA(16:1(9Z)/22:5(4Z,7Z,10Z,13Z,16Z)); PG(16:0/16:0); PGP(16:1(9Z)/22:5(4Z,7Z,10Z,13Z,16Z)); Phosphate; Pyrophosphate; Water

## References
PMID 3027100, PMID 3755721, PMID 3015943, PMID 1721057, PMID 16682971, PMID 16141072